Pathway: Pinene, camphor and geraniol degradation - Colwellia sp. Arc7-D
KEGG pathway cola00907
Organism: Colwellia sp. Arc7-D (Prokaryotes > Bacteria > other Gammaproteobacteria > Colwellia)
Derived from the reference map by orthology, which does not show that the pathway is active here.
Only part of this genome's gene assignments is listed here.
Class: Metabolism > Metabolism of terpenoids and polyketides

[Reactions]
* 3-Hydroxy-3-(4-methylpent-3-en-1-yl)glutaryl-CoA => 7-Methyl-3-oxo-6-octenoyl-CoA. 3-Hydroxy-3-(4-methylpent-3-en-1-yl)glutaryl-CoA <=> 7-Methyl-3-oxo-6-octenoyl-CoA + Acetate (R08090, EC 4.1.3.4). Catalysed by hydroxymethylglutaryl-CoA lyase: DBO93_10920.
* 7-Methyl-3-oxo-6-octenoyl-CoA => 5-Methylhex-4-enoyl-CoA. 7-Methyl-3-oxo-6-octenoyl-CoA + CoA <=> 5-Methylhex-4-enoyl-CoA + Acetyl-CoA (R08091, EC 2.3.1.16). Catalysed by acetyl-CoA acyltransferase: fadI (DBO93_03905).
* (2E)-5-Methylhexa-2,4-dienoyl-CoA => 3-Hydroxy-5-methylhex-4-enoyl-CoA. (2E)-5-Methylhexa-2,4-dienoyl-CoA + H2O <=> 3-Hydroxy-5-methylhex-4-enoyl-CoA (R08093, EC 4.2.1.17). Catalysed by 3-hydroxyacyl-CoA dehydrogenase / enoyl-CoA hydratase / 3-hydroxybutyryl-CoA epimerase: DBO93_03910; 3-hydroxyacyl-CoA dehydrogenase / enoyl-CoA hydratase / 3-hydroxybutyryl-CoA epimerase / enoyl-CoA isomerase: DBO93_02420.
* 3-Hydroxy-5-methylhex-4-enoyl-CoA => 5-Methyl-3-oxo-4-hexenoyl-CoA. 3-Hydroxy-5-methylhex-4-enoyl-CoA + NAD+ <=> 5-Methyl-3-oxo-4-hexenoyl-CoA + NADH + H+ (R08094, EC 1.1.1.35). Catalysed by 3-hydroxyacyl-CoA dehydrogenase / enoyl-CoA hydratase / 3-hydroxybutyryl-CoA epimerase: DBO93_03910; 3-hydroxyacyl-CoA dehydrogenase / enoyl-CoA hydratase / 3-hydroxybutyryl-CoA epimerase / enoyl-CoA isomerase: DBO93_02420.
* 5-Methyl-3-oxo-4-hexenoyl-CoA => 3-Methylcrotonyl-CoA. 5-Methyl-3-oxo-4-hexenoyl-CoA + CoA <=> 3-Methylcrotonyl-CoA + Acetyl-CoA (R08095, EC 2.3.1.16). Catalysed by acetyl-CoA acyltransferase: fadI.
* cis-2-Methyl-5-isopropylhexa-2,5-dienoyl-CoA => 3-Hydroxy-2,6-dimethyl-5-methylene-heptanoyl-CoA. cis-2-Methyl-5-isopropylhexa-2,5-dienoyl-CoA + H2O <=> 3-Hydroxy-2,6-dimethyl-5-methylene-heptanoyl-CoA (R06411, EC 4.2.1.17). Catalysed by 3-hydroxyacyl-CoA dehydrogenase / enoyl-CoA hydratase / 3-hydroxybutyryl-CoA epimerase: DBO93_03910; 3-hydroxyacyl-CoA dehydrogenase / enoyl-CoA hydratase / 3-hydroxybutyryl-CoA epimerase / enoyl-CoA isomerase: DBO93_02420.
* trans-2-Methyl-5-isopropylhexa-2,5-dienoyl-CoA => 3-Hydroxy-2,6-dimethyl-5-methylene-heptanoyl-CoA. trans-2-Methyl-5-isopropylhexa-2,5-dienoyl-CoA + H2O <=> 3-Hydroxy-2,6-dimethyl-5-methylene-heptanoyl-CoA (R06412, EC 4.2.1.17). Catalysed by 3-hydroxyacyl-CoA dehydrogenase / enoyl-CoA hydratase / 3-hydroxybutyryl-CoA epimerase: DBO93_03910; 3-hydroxyacyl-CoA dehydrogenase / enoyl-CoA hydratase / 3-hydroxybutyryl-CoA epimerase / enoyl-CoA isomerase: DBO93_02420.
